One subsystem of Path2Models BMID000000142805, a genome-scale metabolic model of Streptococcus suis S735: 69 reactions and 46 genes.
The model assigns no subsystems; reactions are grouped by the KEGG pathway of their KEGG reaction, so a group may be only a fragment of its pathway. Arrows are two-way because the pipeline did not curate directions.

1. ATP:UMP phosphotransferase, EC 2.7.4.14, 2.7.4.22, 2.7.4.25, 2.7.4.4
   UDP + ADP <=> ATP + UMP(2-)  (intracellular)
   Genes: YYK_05530 or YYK_05265

2. UMP:diphosphate phospho-alpha-D-ribosyltransferase, EC 2.4.2.9
   uracil + 5-phosphoribosyl diphosphate <=> diphosphate(3-) + UMP(2-)  (intracellular)
   Genes: YYK_03515 or YYK_06500

3. Orotidine-5'-phosphate:diphosphate phospho-alpha-D-ribosyl-transferase, EC 2.4.2.10
   orotate + 5-phosphoribosyl diphosphate <=> diphosphate(3-) + orotidine 5'-phosphate(3-)  (intracellular)
   Genes: YYK_04090

4. orotidine-5'-phosphate carboxy-lyase (UMP-forming), EC 4.1.1.23
   H(+) + orotidine 5'-phosphate(3-) <=> CO(2) + UMP(2-)  (intracellular)
   Genes: YYK_04100

5. ATP:uridine 5'-phosphotransferase, EC 2.7.1.48
   H(+) + ADP + UMP(2-) <=> uridine + ATP  (intracellular)
   Genes: YYK_06890

6. UTP:uridine 5'-phosphotransferase, EC 2.7.1.48
   2 H(+) + UDP + UMP(2-) <=> UTP (3-) + uridine  (intracellular)
   Genes: YYK_06890

7. GTP:uridine 5'-phosphotransferase, EC 2.7.1.48
   H(+) + uridine + GTP <=> H(+) + GDP(2-) + UMP(2-)  (intracellular)
   Genes: YYK_06890

8. GTP:cytidine 5'-phosphotransferase, EC 2.7.1.-, 2.7.1.48
   H(+) + cytidine + GTP <=> H(+) + GDP(2-) + CMP  (intracellular)
   Genes: YYK_06890

9. ITP:uridine 5'-phosphotransferase, EC 2.7.1.48
   2 H(+) + UMP(2-) + IDP <=> uridine + ITP(3-)  (intracellular)
   Genes: YYK_06890

10. ITP:cytidine 5'-phosphotransferase, EC 2.7.1.48
   2 H(+) + CMP + IDP <=> cytidine + ITP(3-)  (intracellular)
   Genes: YYK_06890

11. ATP:cytidine 5'-phosphotransferase, EC 2.7.1.-, 2.7.1.48, 2.7.1.76
   H(+) + CMP + ADP <=> ATP + cytidine  (intracellular)
   Genes: YYK_06890

12. UTP:cytidine 5'-phosphotransferase, EC 2.7.1.48
   2 H(+) + UDP + CMP <=> UTP (3-) + cytidine  (intracellular)
   Genes: YYK_06890

13. dATP:cytidine 5'-phosphotransferase, EC 2.7.1.48
   H(+) + CMP + dADP <=> dATP + cytidine  (intracellular)
   Genes: YYK_06890

14. dGTP:cytidine 5'-phosphotransferase, EC 2.7.1.48
   2 H(+) + CMP + dGDP <=> cytidine + dGTP(3-)  (intracellular)
   Genes: YYK_06890

15. dTTP:cytidine 5'-phosphotransferase, EC 2.7.1.48
   2 H(+) + dTDP + CMP <=> cytidine + dTTP(3-)  (intracellular)
   Genes: YYK_06890

16. dCTP:cytidine 5'-phosphotransferase, EC 2.7.1.48
   2 H(+) + CMP + dCDP <=> cytidine + dCTP(3-)  (intracellular)
   Genes: YYK_06890

17. dUTP:cytidine 5'-phosphotransferase, EC 2.7.1.48
   2 H(+) + CMP + dUDP <=> cytidine + dUTP(3-)  (intracellular)
   Genes: YYK_06890

18. Cytidine-5'-monophosphate phosphohydrolase, EC 3.1.3.1, 3.1.3.2, 3.1.3.5
   H2O + CMP <=> cytidine + phosphate  (intracellular)
   Genes: YYK_06440

19. Cytidine aminohydrolase, EC 3.5.4.5
   H(+) + H2O + cytidine <=> NH4(+) + uridine  (intracellular)
   Genes: YYK_04430

20. UTP:ammonia ligase (ADP-forming), EC 6.3.4.2
   2 H(+) + CTP(3-) + ADP + phosphate <=> UTP (3-) + NH4(+) + ATP  (intracellular)
   Genes: YYK_01465

21. dCMP aminohydrolase, EC 3.5.4.12, 3.5.4.14
   H(+) + H2O + dCMP(2-) <=> NH4(+) + dUMP  (intracellular)
   Genes: YYK_06845

22. dUTP nucleotidohydrolase, EC 3.6.1.19, 3.6.1.23
   H2O + dUTP(3-) <=> H(+) + diphosphate(3-) + dUMP  (intracellular)
   Genes: YYK_08790 or YYK_07260

23. ATP:dUMP phosphotransferase, EC 2.7.4.14, 2.7.4.22, 2.7.4.25, 2.7.4.4, 2.7.4.9, 2.7.4.-
   dUDP + ADP <=> dUMP + ATP  (intracellular)
   Genes: YYK_02935

24. ATP:deoxyuridine 5'-phosphotransferase, EC 2.7.1.21, 2.7.1.76
   H(+) + dUMP + ADP <=> ATP + 2'-deoxyuridine  (intracellular)
   Genes: YYK_03775

25. Deoxycytidine aminohydrolase, EC 3.5.4.14, 3.5.4.5
   H(+) + H2O + 2'-deoxycytidine <=> NH4(+) + 2'-deoxyuridine  (intracellular)
   Genes: YYK_04430

26. deoxyuridine:orthophosphate 2-deoxy-D-ribosyltransferase, EC 2.4.2.1, 2.4.2.2, 2.4.2.23, 2.4.2.4
   2'-deoxyuridine + phosphate <=> uracil + 2-deoxy-alpha-D-ribose 1-phosphate(2-)  (intracellular)
   Genes: YYK_06075 or YYK_06080

27. Uridine:phosphate alpha-D-ribosyltransferase, EC 2.4.2.2, 2.4.2.3
   uridine + phosphate <=> uracil + alpha-D-ribose 1-phosphate(2-)  (intracellular)
   Genes: YYK_03290

28. Cytidine:orthophosphate alpha-D-ribosyltransferase, EC 2.4.2.2
   cytidine + phosphate <=> alpha-D-ribose 1-phosphate(2-) + cytosine  (intracellular)
   Genes: YYK_04440

29. Cytidine ribohydrolase, EC 3.2.2.1, 3.2.2.3, 3.2.2.8
   H2O + cytidine <=> beta-D-ribose + cytosine  (intracellular)
   Genes: YYK_04440

30. 5,10-Methylenetetrahydrofolate:dUMP C-methyltransferase, EC 2.1.1.45
   (6R)-5,10-methylenetetrahydrofolate + dUMP <=> dTMP + dihydrofolate(2-)  (intracellular)
   Genes: YYK_03725

31. ATP:dTMP phosphotransferase, EC 2.7.4.12, 2.7.4.9
   dTDP + ADP <=> dTMP + ATP  (intracellular)
   Genes: YYK_02935

32. Thymidylate 5'-phosphohydrolase, EC 3.1.3.35, 3.1.3.5
   H2O + dTMP <=> thymidine + phosphate  (intracellular)
   Genes: YYK_06440

33. ATP:thymidine 5'-phosphotransferase, EC 2.7.1.21
   H(+) + dTMP + ADP <=> ATP + thymidine  (intracellular)
   Genes: YYK_03775

34. UTP:RNA uridylyltransferase, EC 2.7.7.48, 2.7.7.52, 2.7.7.6
   diphosphate(3-) + A 3'-phosphopolynucleotide <=> UTP (3-) + A 3'-phosphopolynucleotide  (intracellular)
   Genes: YYK_00460 or YYK_00530 or YYK_00535 or YYK_01460 or YYK_01815

35. polyribonucleotide:phosphate uridylyltransferase, EC 2.7.7.8
   UDP + A 3'-phosphopolynucleotide <=> A 3'-phosphopolynucleotide + phosphate  (intracellular)
   Genes: YYK_08270

36. CTP:RNA cytidylyltransferase (DNA-directed), EC 2.7.7.48, 2.7.7.6
   A 3'-phosphopolynucleotide + CTP(3-) <=> diphosphate(3-) + A 3'-phosphopolynucleotide  (intracellular)
   Genes: YYK_00460 or YYK_00530 or YYK_00535 or YYK_01460 or YYK_01815

37. polyribonucleotide:phosphate cytidylyltransferase, EC 2.7.7.8
   CDP + A 3'-phosphopolynucleotide <=> A 3'-phosphopolynucleotide + phosphate  (intracellular)
   Genes: YYK_08270

38. Deoxycytidine triphosphate:DNA deoxynucleotidyltransferase (DNA-directed), EC 2.7.7.7
   diphosphate(3-) + DNA <=> dCTP(3-) + DNA  (intracellular)
   Genes: YYK_00010 or YYK_02350 or YYK_02940 or YYK_05770 or YYK_06450 or YYK_06870 or YYK_08400

39. dCTP:uridine 5'-phosphotransferase, EC 2.7.1.48
   2 H(+) + dCDP + UMP(2-) <=> uridine + dCTP(3-)  (intracellular)
   Genes: YYK_06890

40. 2'-Deoxyuridine 5'-triphosphate:oxydized-thioredoxin 2'-oxidoreductase, EC 1.17.4.2
   thioredoxin + CTP(3-) <=> thioredoxin disulfide + H2O + dCTP(3-)  (intracellular)
   Genes: YYK_09170

41. ATP:dCDP phosphotransferase, EC 2.7.4.6
   H(+) + ATP + dCDP <=> dCTP(3-) + ADP  (intracellular)
   Genes: YYK_03745

42. 2'-Deoxyuridine 5'-diphosphate:oxidized-thioredoxin 2'-oxidoreductase, EC 1.17.4.1
   thioredoxin + UDP <=> thioredoxin disulfide + H2O + dUDP  (intracellular)
   Genes: YYK_04975 or YYK_04985

43. dUTP:uridine 5'-phosphotransferase, EC 2.7.1.48
   2 H(+) + dUDP + UMP(2-) <=> uridine + dUTP(3-)  (intracellular)
   Genes: YYK_06890

44. 2'-Deoxyuridine 5'-triphosphate:oxydized-thioredoxin 2'-oxidoreductase, EC 1.17.4.2
   thioredoxin disulfide + H2O + dUTP(3-) <=> UTP (3-) + thioredoxin  (intracellular)
   Genes: YYK_09170

45. NADPH:oxidized-thioredoxin oxidoreductase, EC 1.6.4.5, 1.8.1.9
   H(+) + thioredoxin disulfide + NADPH <=> thioredoxin + NADP(+)  (intracellular)
   Genes: YYK_07395 or YYK_08560

46. 2'-Deoxycytidine diphosphate:oxidized-thioredoxin 2'-oxidoreductase, EC 1.17.4.1
   thioredoxin + CDP <=> thioredoxin disulfide + H2O + dCDP  (intracellular)
   Genes: YYK_04975 or YYK_04985

47. ATP:dCMP phosphotransferase, EC 2.7.4.14, 2.7.4.25, 2.7.4.-
   dCDP + ADP <=> dCMP(2-) + ATP  (intracellular)
   Genes: YYK_05265

48. 2'-Deoxycytidine 5'-monophosphate phosphohydrolase, EC 3.1.3.-, 3.1.3.5
   H2O + dCMP(2-) <=> 2'-deoxycytidine + phosphate  (intracellular)
   Genes: YYK_06440

49. dCDP nucleotidohydrolase, EC 3.6.1.12, 3.6.1.15, 3.6.1.19, 3.6.1.6, 3.6.1.9
   H2O + dCDP <=> H(+) + dCMP(2-) + phosphate  (intracellular)
   Genes: YYK_05265

50. ATP:UDP phosphotransferase, EC 2.7.4.6
   H(+) + UDP + ATP <=> UTP (3-) + ADP  (intracellular)
   Genes: YYK_03745

51. UTP:L-glutamine amido-ligase (ADP-forming), EC 6.3.4.2
   2 H(+) + CTP(3-) + ADP + L-glutamate + phosphate <=> UTP (3-) + H2O + ATP + L-glutamine zwitterion  (intracellular)
   Genes: YYK_01465

52. hydrogen-carbonate:L-glutamine amido-ligase (ADP-forming, carbamate-phosphorylating), EC 6.3.5.5
   H2O + 2 ATP + L-glutamine zwitterion + bicarbonate <=> 2 H(+) + carbamoyl phosphate(2-) + 2 ADP + L-glutamate + phosphate  (intracellular)
   Genes: YYK_03525 or YYK_03530

53. carbamoyl-phosphate:L-aspartate carbamoyltransferase, EC 2.1.3.2
   H(+) + N-carbamoyl-L-aspartate(2-) + phosphate <=> carbamoyl phosphate(2-) + L-aspartate(1-)  (intracellular)
   Genes: YYK_03520

54. Uridine triphosphate pyrophosphohydrolase, EC 3.1.3.31, 3.1.4.1, 3.6.1.19, 3.6.1.23, 3.6.1.8, 3.6.1.9
   H(+) + diphosphate(3-) + UMP(2-) <=> UTP (3-) + H2O  (intracellular)
   Genes: YYK_07260

55. ATP:dUDP phosphotransferase, EC 2.7.4.6
   H(+) + ATP + dUDP <=> dUTP(3-) + ADP  (intracellular)
   Genes: YYK_03745

56. dATP:uridine 5'-phosphotransferase, EC 2.7.1.48
   H(+) + dADP + UMP(2-) <=> dATP + uridine  (intracellular)
   Genes: YYK_06890

57. dGTP:uridine 5'-phosphotransferase, EC 2.7.1.48
   2 H(+) + dGDP + UMP(2-) <=> uridine + dGTP(3-)  (intracellular)
   Genes: YYK_06890

58. dTTP:uridine 5'-phosphotransferase, EC 2.7.1.48
   2 H(+) + dTDP + UMP(2-) <=> uridine + dTTP(3-)  (intracellular)
   Genes: YYK_06890

59. deoxythymidine triphosphate:DNA deoxynucleotidyltransferase (DNA-directed), EC 2.7.7.7
   diphosphate(3-) + DNA <=> dTTP(3-) + DNA  (intracellular)
   Genes: YYK_00010 or YYK_02350 or YYK_02940 or YYK_05770 or YYK_06450 or YYK_06870 or YYK_08400

60. ATP:dTDP phosphotransferase, EC 2.7.4.6
   H(+) + dTDP + ATP <=> dTTP(3-) + ADP  (intracellular)
   Genes: YYK_03745

61. Uridine 5'-monophosphate phosphohydrolase, EC 3.1.3.1, 3.1.3.2, 3.1.3.25, 3.1.3.31, 3.1.3.5, 3.1.4.16
   H2O + UMP(2-) <=> uridine + phosphate  (intracellular)
   Genes: YYK_06440

62. (S)-dihydroorotate:fumarate oxidoreductase, EC 1.3.98.1
   orotate + succinate(2-) <=> (S)-dihydroorotate + fumarate(2-)  (intracellular)
   Genes: YYK_01095 or YYK_04105

63. (S)-dihydroorotate amidohydrolase, EC 3.5.2.3
   H2O + (S)-dihydroorotate <=> H(+) + N-carbamoyl-L-aspartate(2-)  (intracellular)
   Genes: YYK_04075

64. (S)-dihydroorotate:quinone oxidoreductase, EC 1.3.5.2
   orotate + a quinol <=> a quinone + (S)-dihydroorotate  (intracellular)
   Genes: YYK_01095 or YYK_04105

65. (S)-dihydroorotate:NAD+ oxidoreductase, EC 1.3.1.14, 1.3.3.2, 1.3.99.11
   H(+) + NADH(2-) + orotate <=> (S)-dihydroorotate + NAD(+)  (intracellular)
   Genes: YYK_01095 or YYK_04105

66. ATP:CDP phosphotransferase, EC 2.7.4.3, 2.7.4.6
   H(+) + CDP + ATP <=> CTP(3-) + ADP  (intracellular)
   Genes: YYK_03745

67. ATP:CMP phosphotransferase, EC 2.7.4.14, 2.7.4.25, 2.7.4.3
   CDP + ADP <=> ATP + CMP  (intracellular)
   Genes: YYK_05265

68. 2',3'-Cyclic UMP 3'-nucleotidohydrolase, EC 3.1.4.16
   H2O + 2',3'-cyclic UMP <=> H(+) + 3'-UMP  (intracellular)
   Genes: YYK_09065

69. 2',3'-Cyclic CMP 3'-nucleotidohydrolase, EC 3.1.4.16
   H2O + 2',3'-cyclic CMP <=> H(+) + 3'-CMP  (intracellular)
   Genes: YYK_09065

Subsystem: Pyrimidine metabolism